Metabolism of xenobiotics by cytochrome P450 in Streptococcus sp. FDAARGOS_520
Subsystem of 2420308.3 (emmamglass/PATHGENN), a genome-scale metabolic model of Streptococcus sp. FDAARGOS_520. It holds 21 reactions and 7 genes.
The model file names no subsystems; reactions are grouped by the subsystem or pathway that their identifiers have in BiGG, VMH, KEGG or MetaCyc, so a group may be only a fragment of its pathway.
Gene identifiers with a prefix, such as std:SPPN_10495, appear to be sequence matches in KEGG and can belong to other species.

1. Trichloroethanol:NAD+ oxidoreductase, EC 1.1.1.1
   Chloral hydrate + NADH + H+ <=> Trichloroethanol + H2O + NAD  (cytosol)
   Genes: std:SPPN_10495 or sag:SAG0428 or sag:SAG0054

2. glutathione-S-transferase, EC 2.5.1.18
   GSH + 2,3-Epoxyaflatoxin B1 <=> Aflatoxin B1exo-8,9-epoxide-GSH  (cytosol)
   Genes: sas:SAS0873 or skh:STH12_03033

3. 1,1-Dichloroethylene-Epoxide:Glutathione S-(Chloroepoxyethyl)Transferase [2-(S-Glutathionyl)Acetyl-Chloride-Forming], EC 2.5.1.18
   2,2-Dichlorooxirane + GSH <=> 2-(S-Glutathionyl)acetyl chloride + Cl- + H+  (cytosol)
   Genes: sas:SAS0873 or skh:STH12_03033

4. Trichloroethene:Glutathione S-(1,2-Dichlorovinyl)Transferase, EC 2.5.1.18
   TCE + GSH <=> DCVG + H+ + Cl-  (cytosol)
   Genes: sas:SAS0873 or skh:STH12_03033

5. 2-(S-Glutathionyl)Acetyl-Chloride:Glutathione 2-(S-Glutathionyl)Acetyltransferase, EC 2.5.1.18
   GSH + 2-(S-Glutathionyl)acetyl chloride <=> 2-(S-Glutathionyl)acetyl glutathione + H+ + Cl-  (cytosol)
   Genes: sas:SAS0873 or skh:STH12_03033

6. Chloroacetyl-Chloride:Glutathione S-Chloroacetyltransferase, EC 2.5.1.18
   Chloroacetyl chloride + GSH <=> S-(2-Chloroacetyl)glutathione + H+ + Cl-  (cytosol)
   Genes: sas:SAS0873 or skh:STH12_03033

7. 1-Nitro-5-Hydroxy-6-Glutathionyl-5,6-Dihydronaphthalene Glutathione-Lyase (Epoxide-Forming), EC 2.5.1.18
   1-Nitronaphthalene-5,6-oxide + GSH <=> 1-Nitro-5-hydroxy-6-glutathionyl-5,6-dihydronaphthalene  (cytosol)
   Genes: sas:SAS0873 or skh:STH12_03033

8. 1-Nitro-7-Hydroxy-8-Glutathionyl-7,8-Dihydronaphthalene Glutathione-Lyase (Epoxide-Forming), EC 2.5.1.18
   1-Nitronaphthalene-7,8-oxide + GSH <=> 1-Nitro-7-hydroxy-8-glutathionyl-7,8-dihydronaphthalene  (cytosol)
   Genes: sas:SAS0873 or skh:STH12_03033

9. 2,3-Dihydro-2-S-Glutathionyl-3-Hydroxy Bromobenzene Glutathione-Lyase (Epoxide-Forming), EC 2.5.1.18
   Bromobenzene-2,3-oxide + GSH <=> 2,3-Dihydro-2-S-glutathionyl-3-hydroxy bromobenzene  (cytosol)
   Genes: sas:SAS0873 or skh:STH12_03033

10. 7,8-dihydro-7-hydroxy-8-S-glutathionyl-benzo[a]pyrene hydrolase, EC 2.5.1.18
   Benzo[a]pyrene-cis-7,8-dihydrodiol + GSH <=> 7,8-Dihydro-7-hydroxy-8-S-glutathionyl-benzo[a]pyrene + H2O  (cytosol)
   Genes: sas:SAS0873 or skh:STH12_03033

11. (1S)-Hydroxy-(2S)-Glutathionyl-1,2-Dihydronaphthalene Glutathione-Lyase (Epoxide-Forming), EC 2.5.1.18
   (1S,2R)-Naphthalene epoxide + GSH <=> (1S)-Hydroxy-(2S)-glutathionyl-1,2-dihydronaphthalene  (cytosol)
   Genes: sas:SAS0873 or skh:STH12_03033

12. S-(2,2-Dichloro-1-Hydroxy)Ethyl-Glutathione 2,2-Dichloroacetaldehyde-Lyase (Glutathione-Forming), EC 2.5.1.18
   2,2-Dichloroacetaldehyde + GSH <=> S-(2,2-Dichloro-1-hydroxy)ethyl glutathione  (cytosol)
   Genes: sas:SAS0873 or skh:STH12_03033

13. 4,5-Dihydro-4-Hydroxy-5-S-Glutathionyl-Benzo[A]Pyrene Glutathione-Lyase (Epoxide-Forming), EC 2.5.1.18
   Benzo[a]pyrene-4,5-oxide + GSH <=> 4,5-Dihydro-4-hydroxy-5-S-glutathionyl-benzo[a]pyrene  (cytosol)
   Genes: sas:SAS0873 or skh:STH12_03033

14. 2-Bromoacetaldehyde:Glutathione S-(Formylmethyl)Transferase, EC 2.5.1.18
   2-Bromoacetaldehyde + GSH <=> HBr + S-(Formylmethyl)glutathione + H+  (cytosol)
   Genes: sas:SAS0873 or skh:STH12_03033

15. 1,2-Dibromoethane:Glutathione Ethylenetransferase, EC 2.5.1.18
   1,2-Dibromoethane + GSH <=> Glutathione episulfonium ion + H+ + 2 HBr  (cytosol)
   Genes: sas:SAS0873 or skh:STH12_03033

16. (1R)-Glutathionyl-(2R)-Hydroxy-1,2-Dihydronaphthalene Glutathione-Lyase (Epoxide-Forming), EC 2.5.1.18
   GSH + (1S,2R)-Naphthalene epoxide <=> (1R)-Glutathionyl-(2R)-hydroxy-1,2-dihydronaphthalene  (cytosol)
   Genes: sas:SAS0873 or skh:STH12_03033

17. 3,4-Dihydro-3-Hydroxy-4-S-Glutathionyl Bromobenzene Glutathione-Lyase (Epoxide-Forming), EC 2.5.1.18
   Bromobenzene-3,4-oxide + GSH <=> 3,4-Dihydro-3-hydroxy-4-S-glutathionyl bromobenzene  (cytosol)
   Genes: sas:SAS0873 or skh:STH12_03033

18. 1-Nitro-5-Glutathionyl-6-Hydroxy-5,6-Dihydronaphthalene Glutathione-Lyase (Epoxide-Forming), EC 2.5.1.18
   GSH + 1-Nitronaphthalene-5,6-oxide <=> 1-Nitro-5-glutathionyl-6-hydroxy-5,6-dihydronaphthalene  (cytosol)
   Genes: sas:SAS0873 or skh:STH12_03033

19. (1R)-Hydroxy-(2R)-Glutathionyl-1,2-Dihydronaphthalene Glutathione-Lyase (Epoxide-Forming), EC 2.5.1.18
   (1R,2S)-Naphthalene epoxide + GSH <=> (1R)-Hydroxy-(2R)-glutathionyl-1,2-dihydronaphthalene  (cytosol)
   Genes: sas:SAS0873 or skh:STH12_03033

20. 1-Nitro-7-Glutathionyl-8-Hydroxy-7,8-Dihydronaphthalene Glutathione-Lyase (Epoxide-Forming), EC 2.5.1.18
   GSH + 1-Nitronaphthalene-7,8-oxide <=> 1-Nitro-7-glutathionyl-8-hydroxy-7,8-dihydronaphthalene  (cytosol)
   Genes: sas:SAS0873 or skh:STH12_03033

21. 1,2-Dihydronaphthalene-1,2-diol dehydrogenase, EC 1.3.1.20
   1,2-Dihydronaphthalene-1,2-diol + NADP => 1,2-Naphthalenediol + NADPH + H+  (cytosol)
   Genes: ppy:PPE_00921 or pta:HPL003_12505

Genes: std:SPPN_10495, sag:SAG0428, sag:SAG0054, sas:SAS0873, skh:STH12_03033, ppy:PPE_00921, pta:HPL003_12505